A KEGG organism pathway
Organism: Listeria monocytogenes 08-5923 (serotype 1/2a) (Prokaryotes > Bacteria > Bacilli > Listeria)
Genes are placed on KEGG's reference pathway by orthology. The organism may not use every step.

Reactions:
- trans-3-Chloro-2-propene-1-ol => trans-3-Chloroallyl aldehyde. trans-3-Chloro-2-propene-1-ol + NAD+ <=> trans-3-Chloroallyl aldehyde + NADH + H+ (R05233, EC 1.1.1.1). Catalysed by acetaldehyde dehydrogenase / alcohol dehydrogenase: LM5923_1733.
- cis-3-Chloro-2-propene-1-ol => cis-3-Chloroallyl aldehyde. cis-3-Chloro-2-propene-1-ol + NAD+ <=> cis-3-Chloroallyl aldehyde + NADH + H+ (R05234, EC 1.1.1.1). Catalysed by acetaldehyde dehydrogenase / alcohol dehydrogenase: LM5923_1733.

This pathway is Chloroalkane and chloroalkene degradation - Listeria monocytogenes 08-5923 (serotype 1/2a).
KEGG pathway lmy00625
Class: Metabolism > Xenobiotics biodegradation and metabolism
